Galactose metabolism in Enterococcus faecium E0269
Subsystem of AGORA2 Enterococcus faecium E0269, a genome-scale metabolic model of Enterococcus faecium E0269, version 2.01. It holds 10 reactions and 11 genes.

- H2O + Lactose 6-phosphate ⇌ 6-Phospho-D-galactose + D-glucose in the cytosol. 6-phospho-beta-galactosidase (EC 3.2.1.85), no gene assigned.
- H2O + Lactose 6-phosphate ⇌ 6-Phospho-D-galactose + beta D-glucose in the cytosol. 6-phospho-beta-galactosidase (EC 3.2.1.85), encoded by OGE_RS11930.
- 6-Phospho-D-galactose ⇌ D-Tagatose 6-phosphate in the cytosol. galactose-6-phosphate isomerase (EC 5.3.1.26), no gene assigned.
- H2O + Lactose → D-Galactose + D-glucose in the cytosol. b-galactosidase (EC 3.2.1.23), encoded by OGE_RS06470 or OGE_RS06465.
- ATP + D-Galactose → ADP + D-galactopyranose 1-phosphate + H+ in the cytosol. Galactokinase (EC 2.7.1.6), encoded by OGE_RS09285.
- D-galactopyranose 1-phosphate + H+ + UTP ⇌ Diphosphate + UDP-D-galactose(2-) in the cytosol. Galactose-1-Phosphate Uridylyltransferase (EC 2.7.7.10, 2.7.7.64), encoded by OGE_RS06950.
- UDPglucose ⇌ UDP-D-galactose(2-) in the cytosol. UDPglucose 4-Epimerase (EC 5.1.3.2), encoded by OGE_RS07520 or OGE_RS15305 or OGE_RS06955.
- D-galactopyranose 1-phosphate + UDPglucose ⇌ D-Glucose 1-phosphate + UDP-D-galactose(2-) in the cytosol. UDPglucose-Hexose-1-Phosphate Uridylyltransferase (EC 2.7.7.12), no gene assigned.
- D-Glucose 1-phosphate + H+ + UTP ⇌ Diphosphate + UDPglucose in the cytosol. UTP-Glucose-1-Phosphate Uridylyltransferase (EC 2.7.7.9), encoded by OGE_RS14760 or OGE_RS07725.
- D-Tagatose 1,6-biphosphate ⇌ Dihydroxyacetone phosphate + Glyceraldehyde 3-phosphate in the cytosol. Tagatose-bisphosphate aldolase (EC 4.1.2.40), encoded by OGE_RS07460.

Genes: OGE_RS11930, OGE_RS09285, OGE_RS06950, OGE_RS14760, OGE_RS07725, OGE_RS06470, OGE_RS06465, OGE_RS07460, OGE_RS07520, OGE_RS15305, OGE_RS06955